Recon3D (draeger-lab/ModelPolisher): Drug metabolism (part 4 of 7)
Organism: Homo sapiens
573 reactions and 55 genes.

228. NDERSVitr
   N-desmethyl-rosuvastatin [cytosol] <=> N-desmethyl-rosuvastatin [endoplasmic reticulum]

229. demethylation of nitropyridine metabolite of nifedipine in hepatocytes (NFDDMEThr)
   S-Adenosyl-L-Homocysteine + Nitropyridine metabolite of nifedipine => S-Adenosyl-L-Methionine + acid metabolite of nifedipine  (endoplasmic reticulum)
   Evidence: PMID 3203042, 12814972, 3609112
   Note: The most important site of oxidative drug metabolism of nifedipine is the hepatic cytochrome P-450 system, the activity of which can be altered by various factors. In vitro expriments suggested, CYP3A4 ; CYP3A5 both contribute to nifedipine biotransformation in human liver microsomes, with CYP3A5 being metabolically less active than CYP3A4 in general. Direct evidence of extensive trans-hepatic extraction of nifedipine in man has confirmed that the liver is the principal site of first pass metabolism.

230. oxidation of acid metabolite of nifedipine in hepatocytes (NFDACOXDhc), EC 1.14.13.-, 1.14.14.1
   Oxygen + H+ + NADPH + acid metabolite of nifedipine => H2O + NADP+ + hydroxy metabolite of nifedipine  (endoplasmic reticulum)
   Genes: CYP3A4 or CYP3A5
   Evidence: PMID 3203042, 12814972, 3609112
   Note: The most important site of oxidative drug metabolism of nifedipine is the hepatic cytochrome P-450 system, the activity of which can be altered by various factors. In vitro expriments suggested, CYP3A4 ; CYP3A5 both contribute to nifedipine biotransformation in human liver microsomes, with CYP3A5 being metabolically less active than CYP3A4 in general. Direct evidence of extensive trans-hepatic extraction of nifedipine in man has confirmed that the liver is the principal site of first pass metabolism.

231. NFDOHitr
   hydroxy metabolite of nifedipine [endoplasmic reticulum] <=> hydroxy metabolite of nifedipine [cytosol]

232. lactonization of hydroxy metabolite of nifedipine in hepatocytes (NFDLAChc)
   H+ + hydroxy metabolite of nifedipine <=> H2O + lactone form of nifedipine  (cytosol)
   Evidence: PMID 3203042, 12814972, 3609112
   Note: The most important site of oxidative drug metabolism of nifedipine is the hepatic cytochrome P-450 system, the activity of which can be altered by various factors. In vitro expriments suggested, CYP3A4 ; CYP3A5 both contribute to nifedipine biotransformation in human liver microsomes, with CYP3A5 being metabolically less active than CYP3A4 in general. Direct evidence of extensive trans-hepatic extraction of nifedipine in man has confirmed that the liver is the principal site of first pass metabolism.

233. exit of lactone form of nifedipine into portal vein (NFDLACtep)
   lactone form of nifedipine [cytosol] <=> lactone form of nifedipine [extracellular space]
   Evidence: PMID 3203042
   Note: no transporter has been identified

234. exit of hydroxy metabolite of nifedipine into portal vein (NFDOHtep)
   hydroxy metabolite of nifedipine [cytosol] <=> hydroxy metabolite of nifedipine [extracellular space]
   Evidence: PMID 3203042
   Note: no transporter has been identified

235. NFDACitr
   acid metabolite of nifedipine [endoplasmic reticulum] <=> acid metabolite of nifedipine [cytosol]

236. exit of acid metabolite of nifedipine into portal vein (NFDACtep)
   acid metabolite of nifedipine [cytosol] <=> acid metabolite of nifedipine [extracellular space]
   Evidence: PMID 3203042
   Note: no transporter has been identified

237. PAPitr
   Adenosine 3,5-Bismonophosphate [endoplasmic reticulum] <=> Adenosine 3,5-Bismonophosphate [cytosol]

238. glucuronidation of thiomethyl-acetaminophen conjugate in hepatocytes (GTACMPhr)
   Uridine-5'-Diphosphate-Glucuronate + thiomethyl-conjugate-acetaminophen => H+ + Uridine Diphosphate + glucuronide-thiomethyl-acetaminophen conjugate  (endoplasmic reticulum)
   Evidence: PMID 1026559
   Note: minor oxidative metabolites of acetaminophen, i.e., thiomethyl & thiomethyl-sulphoxide are glucuronidated ; sulphated for release into hepatic vein, ; finally in urine. One proton added to prodcut side for element & charge balance.

239. GTACMPitr
   glucuronide-thiomethyl-acetaminophen conjugate [cytosol] <=> glucuronide-thiomethyl-acetaminophen conjugate [endoplasmic reticulum]

240. formation of thiomethyl-sulphoxide-conjugate of acetaminophen in hepatocytes (THSACMPhr)
   Oxygen + H+ + NADPH + thiomethyl-conjugate-acetaminophen => H2O + NADP+ + thiomethyl-sulphoxide-conjugate-acetaminophen  (endoplasmic reticulum)
   Evidence: PMID 11215692
   Note: minor oxidative metabolite of acetaminophen

241. glucuronidation of thiomethyl-sulphoxide-conjugate of acetaminophen in hepatocytes (TSACMGLUChr)
   Uridine-5'-Diphosphate-Glucuronate + thiomethyl-sulphoxide-conjugate-acetaminophen => H+ + Uridine Diphosphate + thiomethyl-sulphoxide-acetaminophen-glucuronide  (endoplasmic reticulum)
   Evidence: PMID 1026559
   Note: minor oxidative metabolites of acetaminophen, i.e., thiomethyl & thiomethyl-sulphoxide are glucuronidated ; sulphated for release into hepatic vein, ; finally in urine. One proton added to prodcut side for element & charge balance.

242. TSACMGLUCitr
   thiomethyl-sulphoxide-acetaminophen-glucuronide [cytosol] <=> thiomethyl-sulphoxide-acetaminophen-glucuronide [endoplasmic reticulum]

243. THSACMPitr
   thiomethyl-sulphoxide-conjugate-acetaminophen [endoplasmic reticulum] <=> thiomethyl-sulphoxide-conjugate-acetaminophen [cytosol]

244. sulphation of thiomethyl-sulphoxide-conjugate of acetaminophen in hepatocytes (TSACMSULhc)
   3'-Phosphoadenylyl Sulfate + thiomethyl-sulphoxide-conjugate-acetaminophen => H+ + Adenosine 3,5-Bismonophosphate + thiomethyl-sulphoxide-acetaminophen-sulphate  (cytosol)
   Evidence: PMID 1026559
   Note: minor oxidative metabolites of acetaminophen, i.e., thiomethyl & thiomethyl-sulphoxide are glucuronidated ; sulphated for release into hepatic vein, ; finally in urine. One proton added to prodcut side for element & charge balance.

245. efflux of thiomethyl-sulphoxide-acetaminophen-sulphate into hepatic vein (TSACMSULtev)
   H2O [cytosol] + ATP [cytosol] + thiomethyl-sulphoxide-acetaminophen-sulphate [cytosol] => H+ [cytosol] + ADP [cytosol] + Orthophosphate [cytosol] + thiomethyl-sulphoxide-acetaminophen-sulphate [extracellular space]
   Evidence: PMID 1026559, 11215692
   Note: The urinary metabolites after a therapeutic dose of paracetamol were identified as free paracetamol, paracetamol sulphate, 3-hydroxy-paracetamol-3-sulphate, 3-methoxy-paracetamol sulphate, paracetamol glucuronide, 3-methoxy-paracetamol glucuronide, paracetamol 3-cysteine conjugate ; paracetamol 3-mercapturate.

246. TMACMPitr
   thiomethyl-conjugate-acetaminophen [endoplasmic reticulum] <=> thiomethyl-conjugate-acetaminophen [cytosol]

247. sulphation of thiomethyl-acetaminophen conjugate in hepatocytes (STACMPhc)
   3'-Phosphoadenylyl Sulfate + thiomethyl-conjugate-acetaminophen => H+ + Adenosine 3,5-Bismonophosphate + sulphate-conjugate of thiomethyl-acetaminophen  (cytosol)
   Evidence: PMID 1026559
   Note: minor oxidative metabolites of acetaminophen, i.e., thiomethyl & thiomethyl-sulphoxide are glucuronidated ; sulphated for release into hepatic vein, ; finally in urine. One proton added to prodcut side for element & charge balance.

248. efflux of sulphate-thiomethyl-acetaminophen conjugate into hepatic vein (STACMPtev)
   H2O [cytosol] + ATP [cytosol] + sulphate-conjugate of thiomethyl-acetaminophen [cytosol] => H+ [cytosol] + ADP [cytosol] + Orthophosphate [cytosol] + sulphate-conjugate of thiomethyl-acetaminophen [extracellular space]
   Evidence: PMID 1026559, 11215692
   Note: The urinary metabolites after a therapeutic dose of paracetamol were identified as free paracetamol, paracetamol sulphate, 3-hydroxy-paracetamol-3-sulphate, 3-methoxy-paracetamol sulphate, paracetamol glucuronide, 3-methoxy-paracetamol glucuronide, paracetamol 3-cysteine conjugate ; paracetamol 3-mercapturate.

249. CRVSM31itr
   cerivastatin-M31 [cytosol] <=> cerivastatin-M31 [endoplasmic reticulum]

250. CRVSM22itr
   cerivastatin-M22 [endoplasmic reticulum] <=> cerivastatin-M22 [cytosol]

251. de-lactonization of cerivastatin-M22 to cerivastatin-M1 in hepatocytes (CRVSM1SPhc)
   H2O + H+ + S-Adenosyl-L-Homocysteine + cerivastatin-M22 => S-Adenosyl-L-Methionine + cerivastatin-M1  (cytosol)
   Evidence: PMID 9172950, 11950779, 15801541
   Note: glucuronidation is a mjor pathway for inter-conversion of free acid form ; lactone forms, ; subsequent elimination of the drug. CH3 in product not accounted for, hence, methyl group acceptor (SAH) ; donor (SAM) added for element & charge balance.

252. formation of 3-methoxy-acetaminophen in hepatocytes (3MEACMPhc)
   S-Adenosyl-L-Methionine + 3-hydroxy-acetaminophen => H+ + S-Adenosyl-L-Homocysteine + 3-methoxy-acetaminophen  (cytosol)
   Evidence: PMID 6705983, 3936286, 12418493, 12211390
   Note: Provison of methyl group by SAM. The methyl group of the thiomethyl derivatives originated from methionine in a reaction system believed to involve cysteine conjugate-lyase ; the thiomethyl shunt. Methionine acts as methyl group donor via SAM (PMID: 12211390). One proton added to product side for element & charge balance.

253. sulphation of 3-methoxy-acetaminophen in hepatocytes (S3MEACMPhc)
   3'-Phosphoadenylyl Sulfate + S-Adenosyl-L-Homocysteine + 3-methoxy-acetaminophen => Adenosine 3,5-Bismonophosphate + S-Adenosyl-L-Methionine + sulphate-conjugate-3-methoxy-acetaminophen  (cytosol)
   Evidence: PMID 1026559, 11215692
   Note: A comparison has been made of the urinary metabolites of volunteers who had taken therapeutic doses of paracetamol with those of persons who had taken an overdose in an attempt to highlight the metabolic changes associated with massive doses. The urinary metabolites after a therapeutic dose of paracetamol were identified as free paracetamol, paracetamol sulphate, 3-hydroxy-paracetamol-3-sulphate, 3-methoxy-paracetamol sulphate, paracetamol glucuronide, 3-methoxy-paracetamol glucuronide, paracetamol 3-cysteine conjugate ; paracetamol 3-mercapturate. Demethylation mechanism added for element & c

254. thioesterase/ hydrolase for release of des-isoproylpropionic-acid-fluvastatin in hepatocytes (PROFVShc)
   H2O + 2 S-Adenosyl-L-Methionine + des-isoproylpropionic-acid-fluvastatin-CoA => 2 H+ + 2 S-Adenosyl-L-Homocysteine + CoA + des-isoproylpropionic-acid-fluvastatin  (cytosol)
   Evidence: PMID 9804052, 8104114
   Note: The pathways of metabolism of FV In humans were : 1) hydroxylation at the 5- ; 6-positions of the Indole ring, 2) loss of the 1-isopropyl group, 3) i-oxldatIon, 4) lactone formation, 5) formation of the threo-isomer, ; 6) conjugatIon with eithr glucuronic acid or sulfate. Fluvastatin is almost completely metabolized in the liver by hydroxylation, N-dealkylation, ; beta-oxidation (Dain et al., 1993) before fecal excretion (> 90%) (Tse et al., 1992). C2H3 in reactant not accounted for.

255. demethylation of AM1A to AM1A4N in hepatocytes (AM1A4NCShc)
   H+ + S-Adenosyl-L-Homocysteine + AM1A (cyclosporine) => S-Adenosyl-L-Methionine + AM1A4N (cyclosporine)  (cytosol)
   Evidence: PMID 8361996, 2568911, 10503812
   Note: Christians et al. (1991e) proposed a metabolic pathway after metabolism of cyclosporin metabolites with a defined structure by human liver microsomes, identification of the metabolites generated ; further metabolism of these isolated metabolites. 1986). It consists of four main branches originating from metabolites AM l, AM9, AM lc ; AM4N of which AM 1, AM9 ; AM4N are considered to be first generation metabolites, originating directly from cyclosporin. One proton added to reactant side for element & charge balance.

256. efflux of AM1A4N-cyclosporine into bile (AM1A4NCSteb)
   H2O [cytosol] + ATP [cytosol] + AM1A4N (cyclosporine) [cytosol] => H+ [cytosol] + ADP [cytosol] + Orthophosphate [cytosol] + AM1A4N (cyclosporine) [extracellular space]
   Evidence: PMID 1788988, 8361996, 8595701, 3276417, 9626758
   Note: No transport protein has been identified. Hepatic ABCB1 transporter is inhibited by cyclosporine. In rat studies,  Cyclosporine A entered hepatocytes by passive diffusion ; was secreted by p-glycoprotein (PMID: 9626758).

257. demethylation of AM1c9 to AM1c4N9 in hepatocytes (alternative mechanism) (AM1C4N9CShc)
   H+ + S-Adenosyl-L-Homocysteine + AM1c9 (cyclosporine) => S-Adenosyl-L-Methionine + AM1c4N9 (cyclosporine)  (cytosol)
   Evidence: PMID 8595701, 8361996
   Note: Alternative mechanism for formation of AM1c4N9 metabolite of cyclosporine, based on in vitro studies using human liver microsomes. One proton added to reactant side for element & charge balance.

258. efflux of AM1c4N9-cyclosporine into bile (AM1C4N9CSteb)
   H2O [cytosol] + ATP [cytosol] + AM1c4N9 (cyclosporine) [cytosol] => H+ [cytosol] + ADP [cytosol] + Orthophosphate [cytosol] + AM1c4N9 (cyclosporine) [extracellular space]
   Evidence: PMID 1788988, 8361996, 8595701, 3276417, 9626758
   Note: No transport protein has been identified. Hepatic ABCB1 transporter is inhibited by cyclosporine. In rat studies,  Cyclosporine A entered hepatocytes by passive diffusion ; was secreted by p-glycoprotein (PMID: 9626758).

259. demethylation of AM9 to AM4N9 in hepatocytes (AM4N9CShc)
   H+ + S-Adenosyl-L-Homocysteine + AM9 (cyclosporine) => S-Adenosyl-L-Methionine + AM4N9 (cyclosporine)  (cytosol)
   Evidence: PMID 8361996, 2568911, 10503812
   Note: Christians et al. (1991e) proposed a metabolic pathway after metabolism of cyclosporin metabolites with a defined structure by human liver microsomes, identification of the metabolites generated ; further metabolism of these isolated metabolites. 1986). It consists of four main branches originating from metabolites AM l, AM9, AM lc ; AM4N of which AM 1, AM9 ; AM4N are considered to be first generation metabolites, originating directly from cyclosporin. One proton added to reactant side for element & charge balance.

260. efflux of AM4N9-cyclosporine into hepatic vein (AM4N9CStev)
   AM4N9 (cyclosporine) [cytosol] <=> AM4N9 (cyclosporine) [extracellular space]
   Evidence: PMID 8361996, 8595701, 3276417, 1788988, 9626758
   Note: No transport protein has been identified. Hepatic ABCB1 transporter is inhibited by cyclosporine. In rat studies,  Cyclosporine A entered hepatocytes by passive diffusion ; was secreted by p-glycoprotein (PMID: 9626758).

261. efflux of AM4N9-cyclosporine into bile (AM4NC9CSteb)
   H2O [cytosol] + ATP [cytosol] + AM4N9 (cyclosporine) [cytosol] => H+ [cytosol] + ADP [cytosol] + Orthophosphate [cytosol] + AM4N9 (cyclosporine) [extracellular space]
   Evidence: PMID 8361996, 8595701, 3276417, 1788988, 9626758
   Note: No transport protein has been identified. Hepatic ABCB1 transporter is inhibited by cyclosporine. In rat studies,  Cyclosporine A entered hepatocytes by passive diffusion ; was secreted by p-glycoprotein (PMID: 9626758).

262. AM4N9CSitr
   AM4N9 (cyclosporine) [endoplasmic reticulum] <=> AM4N9 (cyclosporine) [cytosol]

263. demethylation of cyclosporine to AM4N in hepatocytes (AM4NCShr)
   H+ + S-Adenosyl-L-Homocysteine + cyclosporine => S-Adenosyl-L-Methionine + AM4N (cyclosporine)  (cytosol)
   Evidence: PMID 8361996, 2568911, 10503812
   Note: Christians et al. (1991e) proposed a metabolic pathway after metabolism of cyclosporin metabolites with a defined structure by human liver microsomes, identification of the metabolites generated ; further metabolism of these isolated metabolites. 1986). It consists of four main branches originating from metabolites AM l, AM9, AM lc ; AM4N of which AM 1, AM9 ; AM4N are considered to be first generation metabolites, originating directly from cyclosporin. One proton added to reactant side for element & charge balance.

264. efflux of AM4N-cyclosporine into bile (AM4NCSteb)
   H2O [cytosol] + ATP [cytosol] + AM4N (cyclosporine) [cytosol] => H+ [cytosol] + ADP [cytosol] + Orthophosphate [cytosol] + AM4N (cyclosporine) [extracellular space]
   Evidence: PMID 8361996, 8595701, 3276417, 1788988, 9626758
   Note: No transport protein has been identified. Hepatic ABCB1 transporter is inhibited by cyclosporine. In rat studies,  Cyclosporine A entered hepatocytes by passive diffusion ; was secreted by p-glycoprotein (PMID: 9626758).

265. efflux of AM4N (cyclosporine) into portal blood (AM4NCStep)
   AM4N (cyclosporine) [cytosol] <=> AM4N (cyclosporine) [extracellular space]
   Evidence: PMID 8849485, 1389941, 8361996, 8595701
   Note: No transporter identified, reaction added based on physiological evidence. The following metabolites were generated by human small intestinal microsomes: AM1, AM9, AM4N, AM1A, ; AM1AL. The metabolite pattern was similar to that after metabolism by liver microsomes.

266. AM4NCSitr
   AM4N (cyclosporine) [cytosol] <=> AM4N (cyclosporine) [endoplasmic reticulum]

267. oxidation of AM4N to AM4N9 in hepatocytes (AM4N9CShr)
   Oxygen + H+ + NADPH + AM4N (cyclosporine) => H2O + NADP+ + AM4N9 (cyclosporine)  (endoplasmic reticulum)
   Evidence: PMID 8361996, 2568911, 10503812
   Note: Christians et al. (1991e) proposed a metabolic pathway after metabolism of cyclosporin metabolites with a defined structure by human liver microsomes, identification of the metabolites generated ; further metabolism of these isolated metabolites. 1986). It consists of four main branches originating from metabolites AM l, AM9, AM lc ; AM4N of which AM 1, AM9 ; AM4N are considered to be first generation metabolites, originating directly from cyclosporin.

268. de-lactonization of cerivastatin-M31 to cerivastatin-M23 in hepatocytes (DELACCRVSM23hc)
   H2O + H+ + S-Adenosyl-L-Homocysteine + cerivastatin-M31 => S-Adenosyl-L-Methionine + cerivastatin-M23  (cytosol)
   Evidence: PMID 9172950, 11950779, 15801541
   Note: glucuronidation is a mjor pathway for inter-conversion of free acid form ; lactone forms, ; subsequent elimination of the drug. CH3 in product not accounted for, hence, methyl group acceptor (SAH) ; donor (SAM) added for element & charge balance.

269. efflux of cerivastatin-M23 into bile (CRVSM23teb)
   H2O [cytosol] + ATP [cytosol] + cerivastatin-M23 [cytosol] => H+ [cytosol] + ADP [cytosol] + Orthophosphate [cytosol] + cerivastatin-M23 [extracellular space]
   Genes: ABCG2
   Note: ABCG2 localized at the caanlicular side of hepatocytes, acts as an efflux transporter of cerivastatin.

270. exit of cerivastatin-M23 into hepatic vein (CRVSM23tev)
   cerivastatin-M23 [cytosol] <=> cerivastatin-M23 [extracellular space]
   Evidence: PMID 10976657
   Note: both urinary ; biliary routes of elimination of the degradative metabolites of cerivastatin has been shown.

271. exit of des-isoproylpropionic-acid-fluvastatin into hepatic vein (PROFVStev)
   des-isoproylpropionic-acid-fluvastatin [cytosol] <=> des-isoproylpropionic-acid-fluvastatin [extracellular space]
   Evidence: PMID 8104114, 11368292
   Note: not detetcted in urine but found in plasma. Minor amounts of the conjugates of 5- ; 6-hydroxy-fluvastatin as well as the 4,5pentanoic acid derivative, the threo-isomer ; the trans-lactone of fluvastatin were detected in plasma.

272. efflux of sulphate-conjugate-3-methoxy-acetaminophen into hepatic vein (S3MEACMPtev)
   H2O [cytosol] + ATP [cytosol] + sulphate-conjugate-3-methoxy-acetaminophen [cytosol] => H+ [cytosol] + ADP [cytosol] + Orthophosphate [cytosol] + sulphate-conjugate-3-methoxy-acetaminophen [extracellular space]
   Evidence: PMID 1026559, 11215692
   Note: The urinary metabolites after a therapeutic dose of paracetamol were identified as free paracetamol, paracetamol sulphate, 3-hydroxy-paracetamol-3-sulphate, 3-methoxy-paracetamol sulphate, paracetamol glucuronide, 3-methoxy-paracetamol glucuronide, paracetamol 3-cysteine conjugate ; paracetamol 3-mercapturate.

273. 3MEACMPitr
   3-methoxy-acetaminophen [cytosol] <=> 3-methoxy-acetaminophen [endoplasmic reticulum]

274. exit of cerivastatin-M1 into hepatic vein (CRVS1tev)
   cerivastatin-M1 [cytosol] <=> cerivastatin-M1 [extracellular space]
   Evidence: PMID 10976657
   Note: both urinary ; biliary routes of elimination of the degradative metabolites of cerivastatin has been shown.

275. efflux of cerivastatin-M1 into bile (CRVSM1teb)
   H2O [cytosol] + ATP [cytosol] + cerivastatin-M1 [cytosol] => H+ [cytosol] + ADP [cytosol] + Orthophosphate [cytosol] + cerivastatin-M1 [extracellular space]
   Genes: ABCG2
   Note: ABCG2 localized at the caanlicular side of hepatocytes, acts as an efflux transporter of cerivastatin.

276. hydroxylation of cerivastatin-M1 to M24 in hepatocytes (CRVS1M24hc), EC 1.14.14.1, 1.14.13.-
   Oxygen + H+ + NADPH + cerivastatin-M1 => H2O + NADP+ + cerivastatin-M24  (endoplasmic reticulum)
   Genes: CYP2C8 or CYP3A4
   Evidence: PMID 10976657, 12433802, 9172950, 20739906, 9804052, 11129127
   Note: M-24 results from the combination of both reactions as a secondary minor metabolite that is not detectable in human plasma. The HMG-CoA reductase inhibitory activity of the metabolites M-1, M-23 ; M-24 is similar to that of the parent drug, ; contributes 20 to 25%of totalHMG-CoAreductase inhibitory activity in plasma.

277. glucuronidation of cerivastatin-M1 (CVM1GLUChc), EC 2.4.1.17
   Uridine-5'-Diphosphate-Glucuronate + cerivastatin-M1 => H+ + Uridine Diphosphate + cerivastatin-M1-glucuronide  (endoplasmic reticulum)
   Genes: UGT1A1 or UGT1A3
   Evidence: PMID 9172950, 11950779, 15801541
   Note: glucuronidation is a mjor pathway for inter-conversion of free acid form ; lactone forms, ; subsequent elimination of the drug. One proton added to product side for element & charge balance.

278. beta-glucuronidase of cerivastatin-M1-glucuronide to M1 form (CRVSM1hr), EC 3.2.1.31
   H2O + cerivastatin-M1-glucuronide => D-Glucuronate + cerivastatin-M1  (endoplasmic reticulum)
   Genes: GUSB
   Evidence: PMID 9172950, 11950779, 15801541
   Note: glucuronidation is a mjor pathway for inter-conversion of free acid form ; lactone forms, ; subsequent elimination of the drug.

279. hydroxylation of cerivastatin to M23 in hepatocytes (CRVSM23hc), EC 1.14.14.1
   Oxygen + H+ + NADPH + cerivastatin => H2O + NADP+ + cerivastatin-M23  (endoplasmic reticulum)
   Genes: CYP2C8
   Evidence: PMID 12433802, 9172950, 10976657, 20739906, 9804052, 11129127
   Note: The formation of M-23 was predominantly mediated by CYP2C8, whereas both CYP2C8 ; CYP3A4 catalyzed the formation of M-1. The HMG-CoA reductase inhibitory activity of the metabolites M-1, M-23 ; M-24 is similar to that of the parent drug, ; contributes 20 to 25%of totalHMG-CoAreductase inhibitory activity in plasma.

280. glucuronidation of cerivastatin-M23 (CVM23GLUChc), EC 2.4.1.17
   Uridine-5'-Diphosphate-Glucuronate + cerivastatin-M23 => H+ + Uridine Diphosphate + cerivastatin-M23-glucuronide  (endoplasmic reticulum)
   Genes: UGT1A1 or UGT1A3
   Evidence: PMID 9172950, 11950779, 15801541
   Note: glucuronidation is a mjor pathway for inter-conversion of free acid form ; lactone forms, ; subsequent elimination of the drug. One proton added to product side for element & charge balance.

281. beta-glucuronidase of cerivastatin-M23-glucuronide to M23 form (CRVSM23hr), EC 3.2.1.31
   H2O + cerivastatin-M23-glucuronide => D-Glucuronate + cerivastatin-M23  (endoplasmic reticulum)
   Genes: GUSB
   Evidence: PMID 9172950, 11950779, 15801541
   Note: glucuronidation is a mjor pathway for inter-conversion of free acid form ; lactone forms, ; subsequent elimination of the drug.

282. uptake of fluvastatin by enterocytes (FVStu)
   Bicarbonate [cytosol] + fluvastatin [extracellular space] <=> Bicarbonate [extracellular space] + fluvastatin [cytosol]
   Genes: SLCO2B1
   Note: OATP2B1 located at the apical surface of enterocytes of teh small intestine, aids in uptake of fluvastatin

283. efflux of fluvastatin into bile for excretion into faeces (FVSteb)
   H2O [cytosol] + ATP [cytosol] + fluvastatin [cytosol] => H+ [cytosol] + ADP [cytosol] + Orthophosphate [cytosol] + fluvastatin [extracellular space]
   Evidence: PMID 16046661, 16026004, 11368292
   Note: ABCC2 does not transport fluvastatin in hepatocytes (PMID: 16046661). Caco2 cells carry out the efflux of fluvastatin at the apical surface by ABCC2 (PMID: 16026004). Precise hepatocyte biliary efflux transporter not ellucidated, but involves active mechanisms as shwon in rats. 2% of oral dose recovered unchanged in faeces.

284. efflux of fluvastatin from enterocytes into portal blood (FVStep)
   fluvastatin [cytosol] <=> fluvastatin [extracellular space]
   Evidence: PMID 11368292
   Note: Dissolution of fluvastatin along the gastrointestinal tract is rapid because of its high water solubility ; intestinal permeability. Fluvastatin efflux transporter are not identified. This reaction has been added based on physiological evidence.

285. threo isomer formation of fluvastatin (THRFVShc)
   fluvastatin => threo-isomer of fluvastain  (cytosol)
   Evidence: PMID 8104114
   Note: enzyme not known. Detected in plasma, in very minor proportions, at later time periods.

286. exit of threo-isomer of fluvastain into hepatic vein for excretion in urine (THRFVStev)
   threo-isomer of fluvastain [cytosol] <=> threo-isomer of fluvastain [extracellular space]
   Evidence: PMID 8104114, 11368292
   Note: Minor amounts of the conjugates of 5- ; 6-hydroxy-fluvastatin as well as the 4,5pentanoic acid derivative, the threo-isomer ; the trans-lactone of fluvastatin were detected in plasma.

287. FVSitx
   fluvastatin [cytosol] <=> fluvastatin [peroxisome]

288. formation of deoxy-fluvastatin-dinor (DEOXFVShc), EC 1.3.3.6, 4.2.1.17, 1.1.1.35, 2.3.1.16
   NAD+ + CoA + H2O + fluvastatin => H+ + NADH + Acetyl Coenzyme A + Hydrogen Peroxide + deoxy-fluvastatin-dinor  (peroxisome)
   Genes: ACOX1 or EHHADH or HSD17B4 or ACAA1
   Evidence: PMID 9804052, 8104114
   Note: probabaly beta-oxidation (as reaction involves loss of carbon atoms). The pathways of metabolism of FV In humans were : 1) hydroxylation at the 5- ; 6-positions of the Indole ring, 2) loss of the 1-isopropyl group, 3) i-oxldatIon, 4) lactone formation, 5) formation of the threo-isomer, ; 6) conjugatIon with eithr glucuronic acid or sulfate. Fluvastatin is almost completely metabolized in the liver by hydroxylation, N-dealkylation, ; beta-oxidation (Dain et al., 1993) before fecal excretion (> 90%) (Tse et al., 1992). One oxygen added to product side for element balance.

289. DEOXFVSitx
   deoxy-fluvastatin-dinor [cytosol] <=> deoxy-fluvastatin-dinor [peroxisome]

290. FVSCOAhc
   ATP + CoA + fluvastatin => AMP + Diphosphate + fluvastatin-CoA form  (cytosol)

291. FVSCOAitx
   fluvastatin-CoA form [cytosol] <=> fluvastatin-CoA form [peroxisome]

292. beta oxidation (4 cycles) & CYP oxidation of fluvastatin-CoA to des-isoproylpropionic-acid-fluvastatin-CoA in hepatocytes (PROFVSCOAhc), EC 1.3.3.6, 4.2.1.17, 1.1.1.35, 2.3.1.16, 1.14.13.-
   4 NAD+ + 4 CoA + 2 Oxygen + NADPH + fluvastatin-CoA form => 4 H+ + 4 NADH + 4 Acetyl Coenzyme A + 2 Hydrogen Peroxide + 2 H2O + NADP+ + des-isoproylpropionic-acid-fluvastatin-CoA  (peroxisome)
   Genes: ACOX1 or EHHADH or HSD17B4 or ACAA1 or CYP2C9
   Evidence: PMID 9804052, 8104114
   Note: The pathways of metabolism of FV In humans were : 1) hydroxylation at the 5- ; 6-positions of the Indole ring, 2) loss of the 1-isopropyl group, 3) i-oxldatIon, 4) lactone formation, 5) formation of the threo-isomer, ; 6) conjugatIon with eithr glucuronic acid or sulfate. Fluvastatin is almost completely metabolized in the liver by hydroxylation, N-dealkylation, ; beta-oxidation (Dain et al., 1993) before fecal excretion (> 90%) (Tse et al., 1992).

293. PROFVSCOAitx
   des-isoproylpropionic-acid-fluvastatin-CoA [peroxisome] <=> des-isoproylpropionic-acid-fluvastatin-CoA [cytosol]

294. FVSitr
   fluvastatin [cytosol] <=> fluvastatin [endoplasmic reticulum]

295. oxidation of fluvastatin to 5-hydroxy-fluvastatin in hepatocytes (5OHFVShc), EC 1.14.13.-, 1.14.14.1
   Oxygen + H+ + NADPH + fluvastatin => H2O + NADP+ + 5-hydroxy-fluvastatin  (endoplasmic reticulum)
   Genes: CYP2C9 or CYP3A4 or CYP2C8 or CYP2D6
   Evidence: PMID 10064574, 11368292, 8104114, 9804052
   Note: In vitro metabolism studies, using human liver microsomal preparations, have demonstrated that fluvastatin is metabolised to 3 primary metabolites, 5-hydroxy-fluvastatin, 6-hydroxy-fluvastatin ; N-desisopropyl-fluvastatin. Main enzymes involved are CYP2C9, CYP3A4, ; CYP2C8. The most relevant enzyme for in vivo metabolic clearance of fluvastatin is predicted to be CYP2C9, because it is the only one forming all three metabolites found in vivo.

296. glucuronidation of 5-hydroxy-fluvastatin (5OHFVSGLUhc)
   Uridine-5'-Diphosphate-Glucuronate + 5-hydroxy-fluvastatin => H+ + Uridine Diphosphate + 5-hydroxy-fluvastatin-glucuronide  (endoplasmic reticulum)
   Evidence: PMID 8104114
   Note: glucuronidated derivatives of 5-OH-fluvastatin, 6-OH-fluvastatin, & des-isopropyl-dihydro-fluvastatin-tetranor detected in plasma. One proton added to the product side for element & charge balancing.

297. 5OHFVSGLUitr
   5-hydroxy-fluvastatin-glucuronide [cytosol] <=> 5-hydroxy-fluvastatin-glucuronide [endoplasmic reticulum]

298. glucuronidation of 6-hydroxy-fluvastatin (6OHFVSGLUhc)
   Uridine-5'-Diphosphate-Glucuronate + 5-hydroxy-fluvastatin => H+ + Uridine Diphosphate + 6-hydroxy-fluvastatin-glucuronide  (endoplasmic reticulum)
   Evidence: PMID 8104114
   Note: glucuronidated derivatives of 5-OH-fluvastatin, 6-OH-fluvastatin, & des-isopropyl-dihydro-fluvastatin-tetranor detected in plasma. One proton added to the product side for element & charge balancing.

299. 6OHFVSGLUitr
   6-hydroxy-fluvastatin-glucuronide [cytosol] <=> 6-hydroxy-fluvastatin-glucuronide [endoplasmic reticulum]

300. 5OHFVSitr
   5-hydroxy-fluvastatin [endoplasmic reticulum] <=> 5-hydroxy-fluvastatin [cytosol]

301. efflux of 5-hydroxy-fluvastatin into bile for excretion into faeces (5OHFVSteb)
   H2O [cytosol] + ATP [cytosol] + 5-hydroxy-fluvastatin [cytosol] => H+ [cytosol] + ADP [cytosol] + Orthophosphate [cytosol] + 5-hydroxy-fluvastatin [extracellular space]
   Evidence: PMID 16046661, 16026004, 11368292
   Note: exact ABC transporter not known, but active transport is involved. Biliary transport system involves ATP dependant transporters. Fluvastatin ; its major metabolites are eliminated  primarily via the bile ; recovered in the faeces, with 92  10% of a 10mg oral radiolabelled fluvastatin dose being excreted in the faeces ; 4.9  1.6% in the urine. The predominant metabolites detected in the faeces after single ; multiple oral doses were 5-hydroxy-fluvastatin, 6-hydroxy-fluvastatin ; des-isopropyl-fluvastatin.

302. oxidation of fluvastatin to 6-hydroxy-fluvastatin in hepatocytes (6OHFVShc), EC 1.14.13.-
   Oxygen + H+ + NADPH + fluvastatin => H2O + NADP+ + 6-hydroxy-fluvastatin  (endoplasmic reticulum)
   Genes: CYP2C9
   Evidence: PMID 10064574, 11368292, 8104114, 9804052
   Note: In vitro metabolism studies, using human liver microsomal preparations, have demonstrated that fluvastatin is metabolised to 3 primary metabolites, 5-hydroxy-fluvastatin, 6-hydroxy-fluvastatin ; N-desisopropyl-fluvastatin. Main enzymes involved are CYP2C9, CYP3A4, ; CYP2C8. The most relevant enzyme for in vivo metabolic clearance of fluvastatin is predicted to be CYP2C9, because it is the only one forming all three metabolites found in vivo.

303. 6OHFVSitr
   6-hydroxy-fluvastatin [cytosol] <=> 6-hydroxy-fluvastatin [endoplasmic reticulum]

304. glucuronidation of fluvastatin (FVSGLUChc)
   Uridine-5'-Diphosphate-Glucuronate + fluvastatin => H+ + Uridine Diphosphate + fluvstatin-glucuronide  (endoplasmic reticulum)
   Evidence: PMID 15801541, 11950779, 8104114
   Note: glucuronidation has been described for simvastatin, atorvastatin & cerivastatin (PMID: 11950779). Glucuronidated metabolites have been identified for fluvastatin in urine. Glucuronidation is an important intermediate step in conversion of acid to lactone formation. One proton added to product side for element & charge balancing.

305. spontaneous conversion of glucuronide to trans-lactone-fluvastatin in hepatocytes (TLACFVShc)
   fluvstatin-glucuronide => D-Glucuronate + trans-lactone-fluvastatin  (endoplasmic reticulum)
   Evidence: PMID 15801541, 11950779, 8104114
   Note: glucuronidation has been described for simvastatin, atorvastatin & cerivastatin (PMID: 11950779). Glucuronidated metabolites have been identified for fluvastatin in urine. Glucuronidation is an important intermediate step in conversion of acid to lactone formation.

306. hydrolysis of lactone to fluvastatin in hepatocytes (FVShc)
   H2O + trans-lactone-fluvastatin => fluvastatin  (endoplasmic reticulum)
   Evidence: PMID 15801541, 11950779, 8104114
   Note: glucuronidation has been described for simvastatin, atorvastatin & cerivastatin (PMID: 11950779). Glucuronidated metabolites have been identified for fluvastatin in urine. Glucuronidation is an important intermediate step in conversion of acid to lactone formation.

307. TLACFVSitr
   trans-lactone-fluvastatin [endoplasmic reticulum] <=> trans-lactone-fluvastatin [cytosol]

308. exit of trans-lactone-fluvastatin into hepatic vein for excretion in urine (TLACFVStev)
   trans-lactone-fluvastatin [cytosol] <=> trans-lactone-fluvastatin [extracellular space]
   Evidence: PMID 8104114, 11368292
   Note: Minor amounts of the conjugates of 5- ; 6-hydroxy-fluvastatin as well as the 4,5pentanoic acid derivative, the threo-isomer ; the trans-lactone of fluvastatin were detected in plasma.

309. uptake of pitavastatin by enterocytes (PTVSTtu)
   Bicarbonate [cytosol] + pitavastatin [extracellular space] <=> Bicarbonate [extracellular space] + pitavastatin [cytosol]
   Genes: SLCO1A2 or SLCO2B1
   Note: OATP1A2 & OATP2B1 are involved in uptake of pitavastatin by enterocytes.

310. uptake of pravastatin by enterocytes (PVSOATPtu)
   Bicarbonate [cytosol] + pravastatin [extracellular space] <=> Bicarbonate [extracellular space] + pravastatin [cytosol]
   Genes: SLCO2B1
   Evidence: PMID 12724351
   Note: The present study clarified by immunohistochemical analysis that in human small intestine, OATP-B is localized at the apical membrane of enterocytes. These observations strongly suggested that OATP-B is involved in the intestinal apical membrane transport of pravastatin. The Km value of pravastatin uptake by the membrane vesicles at pH 5.5 (15.2 mM) (Tamai et al., 1995a) was similar to IC50 value of pravastatin for the uptake of estrone-3-sulfate by OATP-B.

311. uptake of rosuvastatin by enterocytes (RSVtu)
   Bicarbonate [cytosol] + rosuvastatin [extracellular space] <=> Bicarbonate [extracellular space] + rosuvastatin [cytosol]
   Genes: SLCO1A2 or SLCO2B1
   Note: OATP1A2 & OATP2B1 are involved in uptake of rosuvastatin by enterocytes.

312. uptake of simvastatin by hepatocytes (SMVthep)
   Bicarbonate [cytosol] + simvastatin lactone form [extracellular space] <=> Bicarbonate [extracellular space] + simvastatin lactone form [cytosol]
   Genes: SLCO1B1
   Evidence: PMID 21245207, 19785645, 21942630, 21436344, 9334206
   Note: precise transport mechanism of human OATPs have not been elucidated, although, in rats bicarbonate exchange has been shown in vitro experiments (PMID: 9334206), however, suggested to be organic anion antiporter, with bicarbonate ; statins (Russel, F. G. M. (2010). Transporters: Importance in Drug Absorption, Distribution, ; Removal, Enzyme- ; Transporter-Based Drug-Drug Interactions. K. S. Pang, A. D. Rodrigues ; R. M. Peter, Springer New York: 27-49.). OATP1B1 has been found to be epressed in many tissues at the m-RNA level, but only liver has protein level expression. Simvastatin is a substr

313. efflux of simvastatin by P-gp from the enterocytes into lumen (SMVtu), EC 3.6.3.44
   H2O [cytosol] + ATP [cytosol] + simvastatin lactone form [cytosol] => H+ [cytosol] + ADP [cytosol] + Orthophosphate [cytosol] + simvastatin lactone form [extracellular space]
   Genes: ABCB1
   Evidence: PMID 15616150
   Note: Bogman et al. (2001) confirmed that simvastatin, lovastatin, ; atorvastatin were P-glycoprotein inhibitors, whereas pravastatin was not. The lactone form of all three statins (i.e., atorvastatin, lovastatin, ; simvastatin) exhibited more potent P-glycoprotein inhibition compared with their corresponding acid forms. The IC50 values were similar among the three lactones ; up to 10-fold lower compared with their acid form. Pravastatin (acid form only), although much more hydrophilic compared with other three statins in the acid form, showed similar weak inhibition.

314. uptake of simvastatin by enterocytes (SMVtv)
   simvastatin lactone form [extracellular space] <=> simvastatin lactone form [cytosol]
   Evidence: PMID 16714062
   Note: all statins currently in market are well absorbed from the intestine. Simvastatin ; lovastatin are lipophylic, cross cell membrane by passive diffusion.